Path2Models BMID000000141318: Fatty acid elongation
Organism: Rickettsia prowazekii str. BuV67-CWPP
13 reactions and 2 genes.
The model assigns no subsystems; reactions are grouped by the KEGG pathway of their KEGG reaction, so a group may be only a fragment of its pathway. Arrows are two-way because the pipeline did not curate directions.

1. butanoyl-CoA:acetyl-CoA C-butanoyltransferase (MNXR343_i), EC 2.3.1.155, 2.3.1.16, 2.3.1.9
   CoA + 3-oxohexanoyl-CoA ⇌ acetyl-CoA(4-) + butanoyl-CoA  (intracellular)
   Genes: MA1_03555

2. (S)-hydroxyhexanoyl-CoA:NAD+ oxidoreductase (MNXR2901_i), EC 1.1.1.211, 1.1.1.35
   H(+) + NADH(2-) + 3-oxohexanoyl-CoA ⇌ (S)-3-hydroxyhexanoyl-CoA + NAD(+)  (intracellular)
   Genes: MA1_02675

3. (S)-Hydroxyhexanoyl-CoA hydro-lyase (MNXR1866_i), EC 4.2.1.-, 4.2.1.17, 4.2.1.74
   H2O + trans-hex-2-enoyl-CoA ⇌ (S)-3-hydroxyhexanoyl-CoA  (intracellular)
   Genes: MA1_02675

4. (S)-hydroxyoctanoyl-CoA:NAD+ oxidoreductase (MNXR2902_i), EC 1.1.1.211, 1.1.1.35
   H(+) + NADH(2-) + 3-oxooctanoyl-CoA ⇌ (S)-3-hydroxyoctanoyl-CoA + NAD(+)  (intracellular)
   Genes: MA1_02675

5. (S)-Hydroxyoctanoyl-CoA hydro-lyase (MNXR1867_i), EC 4.2.1.17, 4.2.1.74
   H2O + trans-oct-2-enoyl-CoA ⇌ (S)-3-hydroxyoctanoyl-CoA  (intracellular)
   Genes: MA1_02675

6. (S)-hydroxydecanoyl-CoA:NAD+ oxidoreductase (MNXR2903_i), EC 1.1.1.211, 1.1.1.35
   H(+) + NADH(2-) + 3-oxodecanoyl-CoA ⇌ (S)-3-hydroxydecanoyl-CoA + NAD(+)  (intracellular)
   Genes: MA1_02675

7. (S)-Hydroxydecanoyl-CoA hydro-lyase (MNXR1868_i), EC 4.2.1.17, 4.2.1.74
   H2O + trans-dec-2-enoyl-CoA ⇌ (S)-3-hydroxydecanoyl-CoA  (intracellular)
   Genes: MA1_02675

8. (S)-3-hydroxydodecanoyl-CoA:NAD+ oxidoreductase (MNXR2904_i), EC 1.1.1.211, 1.1.1.35
   H(+) + NADH(2-) + 3-oxolauroyl-CoA ⇌ (S)-3-hydroxylauroyl-CoA + NAD(+)  (intracellular)
   Genes: MA1_02675

9. (S)-3-Hydroxydodecanoyl-CoA hydro-lyase (MNXR1869_i), EC 4.2.1.17, 4.2.1.74
   H2O + trans-dodec-2-enoyl-CoA(4-) ⇌ (S)-3-hydroxylauroyl-CoA  (intracellular)
   Genes: MA1_02675

10. (S)-3-Hydroxytetradecanoyl-CoA:NAD+ oxidoreductase (MNXR2905_i), EC 1.1.1.211, 1.1.1.35
   H(+) + NADH(2-) + 3-oxotetradecanoyl-CoA ⇌ (S)-3-hydroxytetradecanoyl-CoA + NAD(+)  (intracellular)
   Genes: MA1_02675

11. (S)-3-Hydroxytetradecanoyl-CoA hydro-lyase (MNXR1870_i), EC 4.2.1.17, 4.2.1.74
   H2O + trans-tetradec-2-enoyl-CoA ⇌ (S)-3-hydroxytetradecanoyl-CoA  (intracellular)
   Genes: MA1_02675

12. (S)-3-Hydroxyhexadecanoyl-CoA:NAD+ oxidoreductase (MNXR2906_i), EC 1.1.1.211, 1.1.1.35
   H(+) + NADH(2-) + 3-oxopalmitoyl-CoA(4-) ⇌ NAD(+) + (S)-3-hydroxypalmitoyl-CoA  (intracellular)
   Genes: MA1_02675

13. (S)-3-Hydroxyhexadecanoyl-CoA hydro-lyase (MNXR1871_i), EC 4.2.1.17, 4.2.1.74
   H2O + (E)-hexadec-2-enoyl-CoA ⇌ (S)-3-hydroxypalmitoyl-CoA  (intracellular)
   Genes: MA1_02675

Genes: MA1_03555, MA1_02675